One subsystem of AGORA2 Escherichia coli KTE87, a genome-scale metabolic model of Escherichia coli KTE87, version 2.01: 8 reactions and 18 genes.

- Acetyl-CoA + L-glutamate -> N-acetyl-L-glutamate(2-) + CoA + H+ in the cytosol. N-acetylglutamate synthase (EC 2.3.1.1), encoded by 1182692.3.3494_1.peg.
- N(2)-acetyl-L-ornithine + H2O <-> Acetate + Ornithine in the cytosol. Acetylornithine deacetylase, reversible (EC 3.5.1.14, 3.5.1.16), encoded by 1182692.3.2292_10.peg or 1182692.3.3303_14.peg or 1182692.3.4151_8.peg.
- L-arginine + Glycine <-> guanidinoacetic acid + Ornithine in the cytosol. Glycine Amidinotransferase, Cytosolic (EC 2.1.4.1), encoded by A1W7_RS22200 or A1W7_RS17790 or A1W7_RS01310 or A1W7_RS09315.
- Carbamoyl phosphate + Ornithine <-> L-citrulline + H+ + phosphate in the cytosol. ornithine carbamoyltransferase (EC 2.1.3.3), encoded by 1182692.3.171_21.peg or 1182692.3.176_21.peg.
- H+ + Ornithine -> CO2 + Putrescine in the cytosol. Ornithine Decarboxylase (EC 4.1.1.17), encoded by (WP_001524296.1 or WP_000839820.1 or A1W7_RS06755 or A1W7_RS18360) or (WP_001120722.1 or A1W7_RS07595).
- S-Adenosylmethioninamine + Putrescine -> 5-Methylthioadenosine + H+ + Spermidine in the cytosol. Spermidine Synthase (EC 2.5.1.16), encoded by A1W7_RS21625.
- 2-acetamido-5-oxopentanoate + NADP+ + phosphate <-> N-acetyl-L-gamma-glutamyl phosphate(3-) + H+ + NADPH in the cytosol. N-acetyl-g-glutamyl-phosphate reductase (EC 1.2.1.38), encoded by 1182692.3.4846_5.peg.
- L-Glutamate 5-semialdehyde -> 1-Pyrroline-5-carboxylate + H2O + H+ in the cytosol. L-Glutamate 5-Semialdehyde Dehydratase (Spontaneous), no gene assigned.

Genes: 1182692.3.3494_1.peg, 1182692.3.2292_10.peg, 1182692.3.3303_14.peg, 1182692.3.4151_8.peg, 1182692.3.4846_5.peg, A1W7_RS22200, A1W7_RS17790, A1W7_RS01310, A1W7_RS09315, 1182692.3.171_21.peg, 1182692.3.176_21.peg, WP_001524296.1, WP_000839820.1, A1W7_RS06755, A1W7_RS18360, WP_001120722.1, A1W7_RS07595, A1W7_RS21625

Subsystem: Urea cycle